AGORA2 Enorma massiliensis phI: Transport, extracellular
Organism: Enorma massiliensis phI
97 reactions and 90 genes.

1. 1,2 diacylglycerol transport (extracellular to cytoplasm, n-C18:0) (12DGR180ti)
   1,2-Diacyl-sn-glycerol (dioctadecanoyl, n-C18:0) [extracellular space] -> 1,2-Diacyl-sn-glycerol (dioctadecanoyl, n-C18:0) [cytosol]

2. Acetaldehyde Reversible Transport (ACALDt)
   Acetaldehyde [extracellular space] <-> Acetaldehyde [cytosol]

3. N-Acetyl-D-glucosamine transport via PEP:Pyr PTS (ACGApts), EC 2.7.1.69
   N-acetyl-D-glucosamine [extracellular space] + Phosphoenolpyruvate [cytosol] -> N-acetyl-D-glucosamine 6-phosphate(2-) [cytosol] + Pyruvate [cytosol]
   Genes: ptsP

4. acetate transporter (ACtr)
   Acetate [extracellular space] <-> Acetate [cytosol]

5. D-alanyl-D-alanine (DalaDala) transport via ABC system (ALAALAabc)
   D-Alanyl-D-alanine [extracellular space] + ATP [cytosol] + Water [cytosol] -> ADP [cytosol] + D-Alanyl-D-alanine [cytosol] + proton [cytosol] + hydrogenphosphate [cytosol]
   Genes: HGEM_RS04125 or (nikC or HGEM_RS06540) or HGEM_RS03610 or HGEM_RS03615

6. L-alanyl-L-aspartate transport via ABC system (ALAASPabc)
   L-alanyl-L-aspartate [extracellular space] + ATP [cytosol] + Water [cytosol] -> ADP [cytosol] + L-alanyl-L-aspartate [cytosol] + proton [cytosol] + hydrogenphosphate [cytosol]
   Genes: HGEM_RS03610 or HGEM_RS06525

7. L-alanyl-L-glutamine transport via ABC system (ALAGLNabc)
   L-alanyl-L-glutamine [extracellular space] + ATP [cytosol] + Water [cytosol] -> ADP [cytosol] + L-alanyl-L-glutamine [cytosol] + proton [cytosol] + hydrogenphosphate [cytosol]
   Genes: HGEM_RS03610 or HGEM_RS06525

8. L-alanyl-L-glutamate transport via ABC system (ALAGLUabc)
   L-alanyl-L-glutamate [extracellular space] + ATP [cytosol] + Water [cytosol] -> ADP [cytosol] + L-alanyl-L-glutamate [cytosol] + proton [cytosol] + hydrogenphosphate [cytosol]
   Genes: HGEM_RS03610 or HGEM_RS06525

9. L-alanylglycine transport via ABC system (ALAGLYabc)
   L-alanylglycine [extracellular space] + ATP [cytosol] + Water [cytosol] -> ADP [cytosol] + L-alanylglycine [cytosol] + proton [cytosol] + hydrogenphosphate [cytosol]
   Genes: HGEM_RS03610 or HGEM_RS06525

10. L-alanyl-L-histidine transport via ABC system (ALAHISabc)
   L-alanyl-L-histidine [extracellular space] + ATP [cytosol] + Water [cytosol] -> ADP [cytosol] + L-alanyl-L-histidine [cytosol] + proton [cytosol] + hydrogenphosphate [cytosol]
   Genes: HGEM_RS03610 or HGEM_RS06525

11. L-alanyl-L-leucine transport via ABC system (ALALEUabc)
   L-alanyl-L-leucine [extracellular space] + ATP [cytosol] + Water [cytosol] -> ADP [cytosol] + L-alanyl-L-leucine [cytosol] + proton [cytosol] + hydrogenphosphate [cytosol]
   Genes: HGEM_RS03610 or HGEM_RS06525

12. L-alanyl-L-threonine transport via ABC system (ALATHRabc)
   L-alanyl-L-threonine [extracellular space] + ATP [cytosol] + Water [cytosol] -> ADP [cytosol] + L-alanyl-L-threonine [cytosol] + proton [cytosol] + hydrogenphosphate [cytosol]
   Genes: HGEM_RS03610 or HGEM_RS06525

13. arbutin transport via PEP:Pyr PTS (ARBTpts)
   Arbutin [extracellular space] + Phosphoenolpyruvate [cytosol] -> Arbutin 6-phosphate [cytosol] + Pyruvate [cytosol]
   Genes: ptsP

14. L-asparagine reversible transport via proton symport (ASNt2r)
   L-asparagine [extracellular space] + proton [extracellular space] <-> L-asparagine [cytosol] + proton [cytosol]

15. Biotin transport via ABC system (BTNabc)
   ATP [cytosol] + Biotin [extracellular space] + Water [cytosol] -> ADP [cytosol] + Biotin [cytosol] + proton [cytosol] + hydrogenphosphate [cytosol]
   Genes: HGEM_RS07490 or HGEM_RS00090

16. Calcium transport via proton antiport, irreversible (CAt4i)
   calcium(2+) [extracellular space] + proton [cytosol] -> calcium(2+) [cytosol] + proton [extracellular space]

17. cadmium transport out via ABC system (CD2abc1), EC 3.6.3.3, 3.6.3.46
   ATP [cytosol] + Cadmium [cytosol] + Water [cytosol] -> ADP [cytosol] + Cadmium [extracellular space] + proton [cytosol] + hydrogenphosphate [cytosol]
   Genes: HGEM_RS08380 or HGEM_RS06360 or HGEM_RS08370 or HGEM_RS08395 or HGEM_RS03045

18. cellobiose transport via PEPPyr PTS (CELBpts)
   cellobiose [extracellular space] + Phosphoenolpyruvate [cytosol] -> 6-Phospho-beta-D-glucosyl-(1,4)-D-glucose [cytosol] + Pyruvate [cytosol]
   Genes: HGEM_RS02315 or (HGEM_RS02320 or HGEM_RS06745)

19. L-cysteinylglycine transport via ABC system (CGLYabc)
   ATP [cytosol] + L-cysteinylglycine [extracellular space] + Water [cytosol] -> ADP [cytosol] + L-cysteinylglycine [cytosol] + proton [cytosol] + hydrogenphosphate [cytosol]
   Genes: HGEM_RS03610 or HGEM_RS06525 or HGEM_RS04125 or (HGEM_RS06540 or nikC) or HGEM_RS03615

20. Chloride/proton antiport (CLt4r)
   2 Chloride [extracellular space] + proton [cytosol] <-> 2 Chloride [cytosol] + proton [extracellular space]

21. CO2 Transporter via Diffusion (CO2t)
   Carbon dioxide [extracellular space] <-> Carbon dioxide [cytosol]

22. cobalt transport in/out via permease (no H+) (COBALTt5)
   Co2+ [cytosol] <-> Co2+ [extracellular space]
   Genes: HGEM_RS03885

23. deoxyadenosine transport in via proton symport reversible (DADNt2r)
   2-deoxyadenosine [extracellular space] + proton [extracellular space] <-> 2-deoxyadenosine [cytosol] + proton [cytosol]

24. D-Lactate Transport via Proton Symport (D_LACt2)
   proton [extracellular space] + D-lactate [extracellular space] <-> proton [cytosol] + D-lactate [cytosol]

25. ethanol reversible transport via proton symport (ETOHt2r)
   Ethanol [extracellular space] + proton [extracellular space] <-> Ethanol [cytosol] + proton [cytosol]

26. Transport of Iron (Fe2+) (FE2t)
   Fe2+ [extracellular space] -> Fe2+ [cytosol]
   Genes: feoB or feoB

27. iron (III) transport via ABC system (FE3abc), EC 3.6.3.30
   ATP [cytosol] + Fe3+ [extracellular space] + Water [cytosol] -> ADP [cytosol] + Fe3+ [cytosol] + proton [cytosol] + hydrogenphosphate [cytosol]

28. Folate Transport via Proton Symport (FOLt)
   Folate [extracellular space] + proton [extracellular space] <-> Folate [cytosol] + proton [cytosol]

29. formate transport in via proton symport (FORt2r)
   Formate [extracellular space] + proton [extracellular space] <-> Formate [cytosol] + proton [cytosol]
   Genes: HGEM_RS04540

30. D-fructose transport via PEP:Pyr PTS (FRUpts)
   D-Fructose [extracellular space] + Phosphoenolpyruvate [cytosol] -> D-Fructose 1-phosphate [cytosol] + Pyruvate [cytosol]
   Genes: ptsP

31. Galactitol transport via PEP:Pyr PTS (GALTpts)
   galactitol [extracellular space] + Phosphoenolpyruvate [cytosol] -> Galactitol 1-phosphate [cytosol] + Pyruvate [cytosol]
   Genes: (HGEM_RS00470 and ptsP) or HGEM_RS09525

32. D-glucosamine transport via PEP:Pyr PTS (GAMpts)
   D-Glucosamine [extracellular space] + Phosphoenolpyruvate [cytosol] -> D-Glucosamine 6-phosphate [cytosol] + Pyruvate [cytosol]
   Genes: ptsP

33. D-glucose transport via PEP:Pyr PTS (GLCpts)
   D-glucose [extracellular space] + Phosphoenolpyruvate [cytosol] -> D-Glucose 6-phosphate [cytosol] + Pyruvate [cytosol]
   Genes: ptsP or HGEM_RS04085 or HGEM_RS01085

34. L-glutamate transport via proton symport, reversible (GLUt2r)
   L-glutamate [extracellular space] + proton [extracellular space] <-> L-glutamate [cytosol] + proton [cytosol]

35. Glycyl-L-asparagine transport via ABC system (GLYASNabc)
   ATP [cytosol] + Glycyl-L-asparagine [extracellular space] + Water [cytosol] -> ADP [cytosol] + Glycyl-L-asparagine [cytosol] + proton [cytosol] + hydrogenphosphate [cytosol]
   Genes: HGEM_RS03610 or HGEM_RS06525

36. Glycyl-L-aspartate transport via ABC system (GLYASPabc)
   ATP [cytosol] + Glycyl-L-aspartate [extracellular space] + Water [cytosol] -> ADP [cytosol] + Glycyl-L-aspartate [cytosol] + proton [cytosol] + hydrogenphosphate [cytosol]
   Genes: HGEM_RS03610 or HGEM_RS06525

37. Gly-Cys ABC transporter (GLYCYSabc)
   ATP [cytosol] + Gly-Cys [extracellular space] + Water [cytosol] -> ADP [cytosol] + Gly-Cys [cytosol] + proton [cytosol] + hydrogenphosphate [cytosol]
   Genes: HGEM_RS03610 or HGEM_RS06525 or (HGEM_RS03625 or HGEM_RS06535) or (HGEM_RS03630 or HGEM_RS06530)

38. Glycyl-L-glutamine transport via ABC system (GLYGLNabc)
   ATP [cytosol] + Glycyl-L-glutamine [extracellular space] + Water [cytosol] -> ADP [cytosol] + Glycyl-L-glutamine [cytosol] + proton [cytosol] + hydrogenphosphate [cytosol]
   Genes: HGEM_RS03610 or HGEM_RS06525

39. Glycyl-L-glutamate transport via ABC system (GLYGLUabc)
   ATP [cytosol] + Glycyl-L-glutamate [extracellular space] + Water [cytosol] -> ADP [cytosol] + Glycyl-L-glutamate [cytosol] + proton [cytosol] + hydrogenphosphate [cytosol]
   Genes: HGEM_RS03610 or HGEM_RS06525

40. Transport of Glycylleucine by the Apical Pept1 Amino Acid Transporters (GLYLEUPEPT1tc)
   Glycylleucine [extracellular space] + proton [extracellular space] -> Glycylleucine [cytosol] + proton [cytosol]
   Genes: HGEM_RS03610 or HGEM_RS06525

41. Glycyl-L-methionine transport via ABC system (GLYMETabc)
   ATP [cytosol] + Glycyl-L-methionine [extracellular space] + Water [cytosol] -> ADP [cytosol] + Glycyl-L-methionine [cytosol] + proton [cytosol] + hydrogenphosphate [cytosol]
   Genes: HGEM_RS03610 or HGEM_RS06525

42. Glycyl-L-phenylalanine transport via ABC system (GLYPHEabc)
   ATP [cytosol] + Glycylphenylalanine [extracellular space] + Water [cytosol] -> ADP [cytosol] + Glycylphenylalanine [cytosol] + proton [cytosol] + hydrogenphosphate [cytosol]
   Genes: HGEM_RS03610 or HGEM_RS06525

43. Glycyl-L-proline transport via ABC system (GLYPROabc)
   ATP [cytosol] + Glycylproline [extracellular space] + Water [cytosol] -> ADP [cytosol] + Glycylproline [cytosol] + proton [cytosol] + hydrogenphosphate [cytosol]
   Genes: HGEM_RS03610 or HGEM_RS06525

44. Glycyl-L-tyrosine transport via ABC system (GLYTYRabc)
   ATP [cytosol] + Glycyl-L-tyrosine [extracellular space] + Water [cytosol] -> ADP [cytosol] + Glycyl-L-tyrosine [cytosol] + proton [cytosol] + hydrogenphosphate [cytosol]
   Genes: HGEM_RS03610 or HGEM_RS06525

45. H2O Transport via Diffusion (H2Ot)
   Water [extracellular space] <-> Water [cytosol]
   Genes: HGEM_RS04565

46. Heme transport via ABC system (HEMEti), EC 3.6.3.41
   ATP [cytosol] + Water [cytosol] + Protoheme [extracellular space] -> ADP [cytosol] + proton [cytosol] + Protoheme [cytosol] + hydrogenphosphate [cytosol]

47. Mercury (Hg+2) ABC transporter (HG2abc)
   ATP [cytosol] + Water [cytosol] + Hg2+ [cytosol] -> ADP [cytosol] + proton [cytosol] + Hg2+ [extracellular space] + hydrogenphosphate [cytosol]
   Genes: HGEM_RS03045 or HGEM_RS08395 or HGEM_RS08380 or HGEM_RS08370 or HGEM_RS06360

48. L-histidine reversible transport via proton symport (HISt2r)
   proton [extracellular space] + L-histidine [extracellular space] <-> proton [cytosol] + L-histidine [cytosol]

49. L-isoleucine transport via ABC system (ILEabc)
   ATP [cytosol] + Water [cytosol] + L-isoleucine [extracellular space] -> ADP [cytosol] + proton [cytosol] + L-isoleucine [cytosol] + hydrogenphosphate [cytosol]
   Genes: HGEM_RS09100 or HGEM_RS09095 or HGEM_RS09115 or HGEM_RS09105 or HGEM_RS09110

50. Lactose transport via PEP:Pyr PTS (LACpts), EC 2.8.3.1
   Lactose [extracellular space] + Phosphoenolpyruvate [cytosol] -> Lactose 6-phosphate [cytosol] + Pyruvate [cytosol]
   Genes: (HGEM_RS07860 or HGEM_RS08505) or (HGEM_RS07860 or HGEM_RS08505) or HGEM_RS08515

51. L-leucine transport via ABC system (LEUabc)
   ATP [cytosol] + Water [cytosol] + L-leucine [extracellular space] -> ADP [cytosol] + proton [cytosol] + L-leucine [cytosol] + hydrogenphosphate [cytosol]
   Genes: HGEM_RS09100 or HGEM_RS09095 or HGEM_RS09115 or HGEM_RS09105 or HGEM_RS09110

52. maltose transport via ABC system (MALTabc), EC 3.6.3.19
   ATP [cytosol] + Water [cytosol] + Maltose [extracellular space] -> ADP [cytosol] + proton [cytosol] + Maltose [cytosol] + hydrogenphosphate [cytosol]
   Genes: (HGEM_RS01690 or HGEM_RS03400) or HGEM_RS03405

53. maltose transport via PEP:Pyr PTS (MALTpts)
   Maltose [extracellular space] + Phosphoenolpyruvate [cytosol] -> Maltose 6-phosphate [cytosol] + Pyruvate [cytosol]
   Genes: ptsP

54. D-mannose transport via PEP:Pyr PTS (MANpts)
   D-Mannose [extracellular space] + Phosphoenolpyruvate [cytosol] -> D-Mannose 6-phosphate [cytosol] + Pyruvate [cytosol]
   Genes: ptsP or (HGEM_RS03710 or HGEM_RS05420 or HGEM_RS01035 or HGEM_RS03350 or HGEM_RS04485) or (HGEM_RS04470 or HGEM_RS01020) or (HGEM_RS05425 or HGEM_RS03705 or HGEM_RS01030 or HGEM_RS04480 or HGEM_RS03345) or (HGEM_RS03340 or HGEM_RS05430 or HGEM_RS01025 or HGEM_RS03700 or HGEM_RS04475) or (HGEM_RS05430 or HGEM_RS03695)

55. L-methionyl-L-alanine transport via ABC system (METALAabc)
   ATP [cytosol] + Water [cytosol] + L-methionyl-L-alanine [extracellular space] -> ADP [cytosol] + proton [cytosol] + L-methionyl-L-alanine [cytosol] + hydrogenphosphate [cytosol]
   Genes: HGEM_RS03610 or HGEM_RS06525

56. D-methionine transport via ABC system (METDabc)
   ATP [cytosol] + Water [cytosol] + D-Methionine [extracellular space] -> ADP [cytosol] + proton [cytosol] + D-Methionine [cytosol] + hydrogenphosphate [cytosol]
   Genes: HGEM_RS01655 and HGEM_RS01650

57. L-methionine S-oxide transport via ABC system (METSOX1abc)
   ATP [cytosol] + Water [cytosol] + L-Methionine Sulfoxide [extracellular space] -> ADP [cytosol] + proton [cytosol] + L-Methionine Sulfoxide [cytosol] + hydrogenphosphate [cytosol]
   Genes: HGEM_RS01655 and HGEM_RS01650

58. L-methionine R-oxide transport via ABC system (METSOX2abc)
   ATP [cytosol] + Water [cytosol] + L-methionine-R-sulfoxide [extracellular space] -> ADP [cytosol] + proton [cytosol] + L-methionine-R-sulfoxide [cytosol] + hydrogenphosphate [cytosol]
   Genes: HGEM_RS01655 and HGEM_RS01650

59. L-methionine transport via ABC system (METabc)
   ATP [cytosol] + Water [cytosol] + L-methionine [extracellular space] -> ADP [cytosol] + proton [cytosol] + L-methionine [cytosol] + hydrogenphosphate [cytosol]
   Genes: (HGEM_RS01655 and HGEM_RS01650) or HGEM_RS01645

60. mannitol transport via PEP:Pyr PTS (MNLpts)
   D-Mannitol [extracellular space] + Phosphoenolpyruvate [cytosol] -> D-Mannitol 1-phosphate [cytosol] + Pyruvate [cytosol]
   Genes: ptsP

61. manganese transport in via proton symport (MNt2)
   proton [extracellular space] + Mn2+ [extracellular space] -> proton [cytosol] + Mn2+ [cytosol]
   Genes: HGEM_RS07305

62. Uptake of Nicotinic Acid (NACUP)
   Nicotinate [extracellular space] -> Nicotinate [cytosol]

63. Sodium Proton Antiporter (H:Na Is 1:1) (NAt3_1)
   proton [extracellular space] + Sodium [cytosol] <-> proton [cytosol] + Sodium [extracellular space]
   Genes: nhaA

64. Transport of Ammonium ion (NH4tb), EC 3.2.1.18
   Ammonium [extracellular space] <-> Ammonium [cytosol]

65. nickel transport via ABC system (NIabc), EC 3.6.3.24
   ATP [cytosol] + Water [cytosol] + nickel [extracellular space] -> ADP [cytosol] + proton [cytosol] + nickel [cytosol] + hydrogenphosphate [cytosol]
   Genes: HGEM_RS04105 or HGEM_RS04115 or HGEM_RS04120 or HGEM_RS04110

66. O2 transport in via diffusion (O2t5i)
   O2 [extracellular space] -> O2 [cytosol]

67. Lead (Pb+2) ABC transporter (PBt)
   ATP [cytosol] + Water [cytosol] + Lead [cytosol] -> ADP [cytosol] + proton [cytosol] + Lead [extracellular space] + hydrogenphosphate [cytosol]
   Genes: HGEM_RS08395 or HGEM_RS03045 or HGEM_RS08380 or HGEM_RS06360 or HGEM_RS08370

68. L-phenylalanine reversible transport via proton symport (PHEt2r)
   proton [extracellular space] + L-phenylalanine [extracellular space] <-> proton [cytosol] + L-phenylalanine [cytosol]

69. phosphate transport via ABC system (PIabc), EC 3.6.3.27
   ATP [cytosol] + Water [cytosol] + hydrogenphosphate [extracellular space] -> ADP [cytosol] + proton [cytosol] + 2 hydrogenphosphate [cytosol]
   Genes: (pstB or HGEM_RS02155) or (HGEM_RS01665 or HGEM_RS01310 or HGEM_RS07225 or HGEM_RS01425 or HGEM_RS06325 or HGEM_RS01870) or pstA or pstC or HGEM_RS02140

70. Transport of Orthophosphate (PIt6b), EC 3.2.1.18
   proton [extracellular space] + hydrogenphosphate [extracellular space] <-> proton [cytosol] + hydrogenphosphate [cytosol]
   Genes: HGEM_RS04305

71. Pantothenate reversible transport via proton symport (PNTOt2)
   proton [extracellular space] + (R)-Pantothenate [extracellular space] <-> proton [cytosol] + (R)-Pantothenate [cytosol]

72. Diphosphate export via proton symport (PPIt2e)
   proton [cytosol] + Diphosphate [cytosol] -> proton [extracellular space] + Diphosphate [extracellular space]
   Genes: HGEM_RS04305

73. Putrescine-ABC transport (PTRCabc), EC 3.6.3.31
   ATP [cytosol] + Water [cytosol] + Putrescine [extracellular space] -> ADP [cytosol] + proton [cytosol] + hydrogenphosphate [cytosol] + Putrescine [cytosol]
   Genes: HGEM_RS01700

74. Transport of Pyridoxal (PYDXtr)
   Pyridoxal [extracellular space] <-> Pyridoxal [cytosol]

75. riboflavin transport in via proton symport reversible (RIBFLVt2r)
   proton [extracellular space] + Riboflavin [extracellular space] <-> proton [cytosol] + Riboflavin [cytosol]
   Genes: HGEM_RS07465

76. salicin transport via PEP:Pyr PTS (SALCpts)
   Phosphoenolpyruvate [cytosol] + Salicin [extracellular space] -> Pyruvate [cytosol] + Salicin 6-phosphate [cytosol]
   Genes: ptsP

77. D sorbitol transport via PEPPyr PTS (SBTpts)
   Phosphoenolpyruvate [cytosol] + D-glucitol [extracellular space] -> Pyruvate [cytosol] + D-Sorbitol 6-phosphate [cytosol]
   Genes: ptsP

78. Siroheme transport via ABC system (SHEMEabc)
   ATP [cytosol] + Water [cytosol] + Siroheme [extracellular space] -> ADP [cytosol] + proton [cytosol] + hydrogenphosphate [cytosol] + Siroheme [cytosol]

79. sulfate transport in via proton symport (SO4t2)
   proton [extracellular space] + sulfate [extracellular space] <-> proton [cytosol] + sulfate [cytosol]

80. spermidine transport via ABC system (SPMDabc), EC 3.6.3.31
   ATP [cytosol] + Water [cytosol] + Spermidine [extracellular space] -> ADP [cytosol] + proton [cytosol] + hydrogenphosphate [cytosol] + Spermidine [cytosol]
   Genes: HGEM_RS01700

81. Succinate transport via diffusion (SUCCt)
   Succinate [cytosol] <-> Succinate [extracellular space]

82. sucrose transport via PEP:Pyr PTS (SUCpts), EC 2.7.1.69
   Phosphoenolpyruvate [cytosol] + Sucrose [extracellular space] -> Pyruvate [cytosol] + Sucrose 6-phosphate [cytosol]
   Genes: ptsP

83. Thiamine Transport in via Proton Antiport (THMt3)
   proton [cytosol] + Thiamin [extracellular space] <-> proton [extracellular space] + Thiamin [cytosol]

84. trehalose transport via PEP:Pyr PTS (TREpts), EC 2.7.1.69
   Phosphoenolpyruvate [cytosol] + Trehalose [extracellular space] -> Pyruvate [cytosol] + alpha,alpha-Trehalose 6-phosphate [cytosol]
   Genes: ptsP

85. L-tryptophan reversible transport via proton symport (TRPt2r)
   proton [extracellular space] + L-tryptophan [extracellular space] <-> proton [cytosol] + L-tryptophan [cytosol]

86. uracil transport in via proton symport (URAt2)
   proton [extracellular space] + uracil [extracellular space] -> proton [cytosol] + uracil [cytosol]
   Genes: HGEM_RS02060 or HGEM_RS02060

87. L-valine transport via ABC system (VALabc)
   ATP [cytosol] + Water [cytosol] + L-valine [extracellular space] -> ADP [cytosol] + proton [cytosol] + hydrogenphosphate [cytosol] + L-valine [cytosol]
   Genes: HGEM_RS09100 or HGEM_RS09095 or HGEM_RS09115 or HGEM_RS09105 or HGEM_RS09110

88. xanthine transport in via proton symport (XANt2)
   proton [extracellular space] + Xanthine [extracellular space] -> proton [cytosol] + Xanthine [cytosol]
   Genes: HGEM_RS02325

89. Y+Lat2 Utilized Transport (r1667)
   L-arginine [extracellular space] + Ornithine [cytosol] <-> L-arginine [cytosol] + Ornithine [extracellular space]
   Genes: HGEM_RS08225 or HGEM_RS01455 or HGEM_RS06005 or HGEM_RS06950 or HGEM_RS06045

90. Copper transport via ABC system (Cuabc), EC 3.6.3.4
   ATP [cytosol] + Cu2+ [extracellular space] + Water [cytosol] -> ADP [cytosol] + Cu2+ [cytosol] + proton [cytosol] + hydrogenphosphate [cytosol]
   Genes: HGEM_RS08380 or HGEM_RS08370 or HGEM_RS06360 or HGEM_RS08395 or HGEM_RS03045

91. Copper export via ATPase (Cut1), EC 3.6.3, 3.6.3.4
   ATP [cytosol] + Cu2+ [cytosol] + Water [cytosol] -> ADP [cytosol] + Cu2+ [extracellular space] + proton [cytosol] + hydrogenphosphate [cytosol]
   Genes: HGEM_RS08370 or HGEM_RS06360 or HGEM_RS08380 or HGEM_RS08395 or HGEM_RS03045

92. potassium transport via uniport reversible (facilitated diffusion) (Kt1r)
   potassium [extracellular space] <-> potassium [cytosol]

93. potassium proton antiporter irreversible (Kt3)
   proton [extracellular space] + potassium [cytosol] -> proton [cytosol] + potassium [extracellular space]
   Genes: HGEM_RS03250

94. potassium irreversible transport  via proton symport (Kt2)
   proton [extracellular space] + potassium [extracellular space] -> proton [cytosol] + potassium [cytosol]
   Genes: HGEM_RS00570

95. Zinc transport out via antiport (ZN2t4)
   proton [extracellular space] + potassium [extracellular space] + Zinc [cytosol] <-> proton [cytosol] + potassium [cytosol] + Zinc [extracellular space]

96. magnesium transport via ABC system (MG2abc), EC 3.6.3.2
   ATP [cytosol] + Water [cytosol] + magnesium [extracellular space] -> ADP [cytosol] + proton [cytosol] + magnesium [cytosol] + hydrogenphosphate [cytosol]

97. magnesium transport in/out via permease (no H+) (MGt5)
   magnesium [cytosol] <-> magnesium [extracellular space]
   Genes: HGEM_RS03885